D-Arginine and D-ornithine metabolism in an organism or community that the file does not name
Subsystem of NL_bin_38_pep (JianfengLiu1/Biohydrogen_GEMs_iMeta), a genome-scale metabolic model of an organism or community that the file does not name. It holds 5 reactions and 4 genes.
The model file names no subsystems; reactions are grouped by the subsystem or pathway that their identifiers have in BiGG, VMH, KEGG or MetaCyc, so a group may be only a fragment of its pathway.

- Ornithine -> D-Ornithine in the cytosol. ORNR, encoded by NL_bin_38_GM000582.
- D-Ornithine -> (2R,4S)-2,4-diaminopentanoate + H+ in the cytosol. O45AM, encoded by NL_bin_38_GM000084.
- (2R,4S)-2,4-diaminopentanoate + H2O + NADP+ -> 2-amino-4-oxopentanoate + NADPH + Ammonium in the cytosol. DOP1, encoded by NL_bin_38_GM000533.
- 2-amino-4-oxopentanoate + CoA -> Acetyl-CoA + D-Alanine in the cytosol. A24T, encoded by NL_bin_38_GM000532.
- (2R,4S)-2,4-diaminopentanoate + H2O + NAD+ -> 2-amino-4-oxopentanoate + NADH + Ammonium in the cytosol. DOP2, encoded by NL_bin_38_GM000533.

Genes: NL_bin_38_GM000532, NL_bin_38_GM000533, NL_bin_38_GM000084, NL_bin_38_GM000582